Coenzymes and prosthetic groups in an organism or community that the file does not name
Subsystem of P3_C4 (Mvgnu/glyclact), a genome-scale metabolic model of an organism or community that the file does not name. It holds 6 reactions and 6 genes.
The model file names no subsystems; reactions are grouped by the subsystem or pathway that their identifiers have in BiGG, VMH, KEGG or MetaCyc, so a group may be only a fragment of its pathway.

reaction | equation | compartment | EC | gene rule | PMID
AHMMPS_1: 4 amino 5 hydroxymethyl 2 methylpyrimidine synthetase | 5-amino-1-(5-phospho-D-ribosyl)imidazole + H2O -> 4-Amino-5-hydroxymethyl-2-methylpyrimidine + Glycolaldehyde + 0.5 O2 + Phosphate | cytosol | - | ACBEEBDG_02554 | -
BTS_1: Biotin synthase | Dethiobiotin + 2 Sulfur -> Biotin + Hydrogen sulfide | cytosol | 2.8.1.6 | ACBEEBDG_01295 | -
FCLT_2: Heme B synthesis reaction | Fe2+ + Protoporphyrin -> 2 H+ + Protoheme | cytosol | 4.99.1.1 | ACBEEBDG_04808 | -
UPP3MT_2: Uroporphyrinogen methyltransferase | 2 S-Adenosyl-L-methionine + Uroporphyrinogen III -> 2 S-Adenosyl-L-homocysteine + 2 H+ + Dihydrosirohydrochlorin | cytosol | 2.1.1.107 | ACBEEBDG_07100 | -
SHCHD2_1: Sirohydrochlorin dehydrogenase  NAD | NAD+ + Dihydrosirohydrochlorin -> H+ + NADH + Sirohydrochlorin | cytosol | 1.3.1.76 | ACBEEBDG_07098 | -
SHCHF_2: Sirohydrochlorin ferrochetalase | Fe2+ + Sirohydrochlorin -> 2 H+ + Siroheme | cytosol | 4.99.1.4 | ACBEEBDG_07099 | -

Genes: ACBEEBDG_02554, ACBEEBDG_01295, ACBEEBDG_04808, ACBEEBDG_07098, ACBEEBDG_07099, ACBEEBDG_07100